One subsystem of Skeletal Muscle ['T1(81365)'] (ACabbia/tissueModels-distance), a genome-scale metabolic model of an organism or community that the file does not name: 21 reactions and 18 genes.
The model file names no subsystems; reactions are grouped by the subsystem or pathway that their identifiers have in BiGG, VMH, KEGG or MetaCyc, so a group may be only a fragment of its pathway.

reaction | equation | compartment | EC | gene rule | PMID
GlcN-acylPI mannosyltransferase, endoplasmic reticulum | dolichyl D-mannosyl phosphate + N-acetyl-D-glucosaminylphosphatidylinositol -> dolichyl phosphate(2-) + 2 H+ + mannosyl-glucosaminyl-acylphosphatidylinositiol (H2) | endoplasmic reticulum | - | - | -
H2 phosphoethanolaminyl transferase, endoplasmic reticulum | mannosyl-glucosaminyl-acylphosphatidylinositiol (H2) + phosphatidylethanolamine -> diglyceride + phosphoethanolaminyl-mannosyl-glucosylaminyl-acylphosphatidylinositol (H5) | endoplasmic reticulum | - | HGNC:8967 | -
H5 mannosyltransferase, endoplasmic reticulum | dolichyl D-mannosyl phosphate + phosphoethanolaminyl-mannosyl-glucosylaminyl-acylphosphatidylinositol (H5) -> dolichyl phosphate(2-) + 2 H+ + (mannosyl),(phosphoethanolaminyl)-mannosyl-glucosylaminyl-acylphosphatidylinositol (B) | endoplasmic reticulum | - | - | -
B mannosyltransferase, endoplasmic reticulum | dolichyl D-mannosyl phosphate + (mannosyl),(phosphoethanolaminyl)-mannosyl-glucosylaminyl-acylphosphatidylinositol (B) -> dolichyl phosphate(2-) + 2 H+ + (dimannosyl),(phosphoethanolaminyl)-mannosyl-glucosylaminyl-acylphosphatidylinositol (H6) | endoplasmic reticulum | - | - | -
H6 phosphoethanolaminyl transferase, endoplasmic reticulum | (dimannosyl),(phosphoethanolaminyl)-mannosyl-glucosylaminyl-acylphosphatidylinositol (H6) + phosphatidylethanolamine -> diglyceride + (phosphoethanolaminyl-dimannosyl),(phosphoethanolaminyl)-mannosyl-glucosaminyl-acylphosphatidylinositol (H7) | endoplasmic reticulum | - | HGNC:23215 and HGNC:8962 | -
H7 phosphoethanolaminyl transferase, endoplasmic reticulum | (phosphoethanolaminyl-dimannosyl),(phosphoethanolaminyl)-mannosyl-glucosaminyl-acylphosphatidylinositol (H7) + phosphatidylethanolamine -> diglyceride + {[PE-Man-],[PE-]Man},{PE-}Man-GlcN-acylPI | endoplasmic reticulum | - | HGNC:25985 and HGNC:8962 | -
H8 transamidase, endoplasmic reticulum | {[PE-Man-],[PE-]Man},{PE-}Man-GlcN-acylPI + acyl-GPI -> {[(Prot-PE-Man),(PE)-Man],[PE]}-Man-GlcN-acylPI + glycophosphatidylinositol (GPI) signal sequence (C-terminal peptide) | endoplasmic reticulum | - | HGNC:14937 and HGNC:14938 and HGNC:15791 and HGNC:4446 and HGNC:8965 | -
glycophosphatidylinositol (GPI) deacylase, endoplasmic reticulum | {[(Prot-PE-Man),(PE)-Man],[PE]}-Man-GlcN-acylPI + H2O -> deacylated-glycophosphatidylinositol (GPI)-anchored protein + H+ + palmitate | endoplasmic reticulum | - | HGNC:25712 | -
H7 transamidase, endoplasmic reticulum | (phosphoethanolaminyl-dimannosyl),(phosphoethanolaminyl)-mannosyl-glucosaminyl-acylphosphatidylinositol (H7) + acyl-GPI -> (phosphoethanolaminyl-dimannosyl),(phosphoethanolaminyl)-mannosyl-glucosaminyl-acylphosphatidylinositol + glycophosphatidylinositol (GPI) signal sequence (C-terminal peptide) | endoplasmic reticulum | - | HGNC:14937 and HGNC:14938 and HGNC:15791 and HGNC:4446 and HGNC:8965 | -
glycophosphatidylinositol (GPI) deacylase, endoplasmic reticulum | (phosphoethanolaminyl-dimannosyl),(phosphoethanolaminyl)-mannosyl-glucosaminyl-acylphosphatidylinositol + H2O -> deacylated-(phosphoethanolaminyl-dimannosyl),(phosphoethanolaminyl)-mannosyl-glucosaminyl-acylphosphatidylinositol + H+ + palmitate | endoplasmic reticulum | - | HGNC:25712 | -
H2 mannosyltransferase, endoplasmic reticulum | dolichyl D-mannosyl phosphate + mannosyl-glucosaminyl-acylphosphatidylinositiol (H2) -> dolichyl phosphate(2-) + 2 H+ + dimannosyl-glucosaminyl-acylphosphatidylinositol (H3) | endoplasmic reticulum | - | - | -
H3 phosphoethanolaminyl transferase, endoplasmic reticulum | dimannosyl-glucosaminyl-acylphosphatidylinositol (H3) + phosphatidylethanolamine -> diglyceride + (mannosyl),(phosphoethanolaminyl)-mannosyl-glucosylaminyl-acylphosphatidylinositol (B) | endoplasmic reticulum | - | HGNC:8967 | -
H3 mannosyltransferase, endoplasmic reticulum | dolichyl D-mannosyl phosphate + dimannosyl-glucosaminyl-acylphosphatidylinositol (H3) -> dolichyl phosphate(2-) + 2 H+ + trimannosyl-glucosaminyl-acylphosphatidylinositol (H4) | endoplasmic reticulum | - | - | -
H4 phosphoethanolaminyl transferase, endoplasmic reticulum | trimannosyl-glucosaminyl-acylphosphatidylinositol (H4) + phosphatidylethanolamine -> diglyceride + phosphoethanolaminyl-trimannosyl-glucosaminyl-acylphosphatidylinositol (H6) | endoplasmic reticulum | - | HGNC:23215 and HGNC:8962 | -
H6 phosphoethanolaminyl transferase, endoplasmic reticulum | phosphoethanolaminyl-trimannosyl-glucosaminyl-acylphosphatidylinositol (H6) + phosphatidylethanolamine -> diglyceride + (phosphoethanolaminyl-mannosyl),(phosphoethanolaminyl)-dimannosyl-glucosaminyl-acylphosphatidylinositol (H7) | endoplasmic reticulum | - | HGNC:25985 and HGNC:8962 | -
H7 phosphoethanolaminyl transferase, endoplasmic reticulum | (phosphoethanolaminyl-mannosyl),(phosphoethanolaminyl)-dimannosyl-glucosaminyl-acylphosphatidylinositol (H7) + phosphatidylethanolamine -> diglyceride + {[PE-Man-],[PE-]Man},{PE-}Man-GlcN-acylPI | endoplasmic reticulum | - | HGNC:8967 | -
H6 phosphoethanolaminyl transferase, endoplasmic reticulum | phosphoethanolaminyl-trimannosyl-glucosaminyl-acylphosphatidylinositol (H6) + phosphatidylethanolamine -> diglyceride + (phosphoethanolaminyl-dimannosyl),(phosphoethanolaminyl)-mannosyl-glucosaminyl-acylphosphatidylinositol (H7) | endoplasmic reticulum | - | HGNC:8967 | -
H4 phosphoethanolaminyl transferase, endoplasmic reticulum | trimannosyl-glucosaminyl-acylphosphatidylinositol (H4) + phosphatidylethanolamine -> diglyceride + (dimannosyl),(phosphoethanolaminyl)-mannosyl-glucosylaminyl-acylphosphatidylinositol (H6) | endoplasmic reticulum | - | HGNC:8967 | -
phosphatidylinositol N-acetylglucosaminyltransferase | 1-phosphatidyl-1D-myo-inositol(1-) + UDP-N-acetyl-alpha-D-glucosamine(2-) -> 6-(N-acetyl-alpha-D-glucosaminyl)-1-phosphatidyl-1D-myo-inositol(1-) + H+ + UDP(3-) | cytoplasm | - | HGNC:14135 and HGNC:3006 and HGNC:3046 and HGNC:8957 and HGNC:8960 and HGNC:8964 | -
N-acetylglucosaminylphosphatidylinositol deacetylase | 6-(N-acetyl-alpha-D-glucosaminyl)-1-phosphatidyl-1D-myo-inositol(1-) + H2O -> acetate + 6-(alpha-D-glucosaminyl)-1-phosphatidyl-1D-myo-inositol | cytoplasm | 3.5.1.89 | HGNC:8966 | -
glucosaminylphosphatidyl inositol acetyltransferase | 6-(alpha-D-glucosaminyl)-1-phosphatidyl-1D-myo-inositol + palmitoyl-CoA(4-) -> coenzyme A(4-) + N-acetyl-D-glucosaminylphosphatidylinositol | cytoplasm | - | HGNC:23213 | -

Genes: HGNC:8966, HGNC:23213, HGNC:25712, HGNC:8967, HGNC:23215, HGNC:8962, HGNC:25985, HGNC:14937, HGNC:14938, HGNC:15791, HGNC:4446, HGNC:8965, HGNC:14135, HGNC:3006, HGNC:3046, HGNC:8957, HGNC:8960, HGNC:8964

Subsystem: Glycosylphosphatidylinositol (GPI)-anchor biosynthesis